AGORA2 Lachnoclostridium nov ERR1022392: Pyrimidine synthesis
Organism: Lachnoclostridium nov ERR1022392
12 reactions and 24 genes.
Reactions are grouped by the subsystem they have in other AGORA2 strains.

- 2 ATP + L-glutamine + H2O + Bicarbonate → 2 ADP + Carbamoyl phosphate + L-glutamate + 2 H+ + phosphate in the cytoplasm. Carbamoyl-Phosphate Synthase (Glutamine-Hydrolysing) (EC 6.3.5.5), encoded by (ERR1022392.contigs.RAST.CDS.687 or ERR1022392.contigs.RAST.CDS.1374) and ERR1022392.contigs.RAST.CDS.688.
- L-aspartate + Carbamoyl phosphate → N-Carbamoyl-L-aspartate + H+ + phosphate in the cytoplasm. aspartate carbamoyltransferase (EC 2.1.3.2), encoded by ERR1022392.contigs.RAST.CDS.3650 or ERR1022392.contigs.RAST.CDS.3651.
- (S)-dihydroorotate + H2O ⇌ N-Carbamoyl-L-aspartate + H+ in the cytoplasm. Dihydroorotase (EC 3.5.2.3), encoded by ERR1022392.contigs.RAST.CDS.1902 or ERR1022392.contigs.RAST.CDS.4489.
- ATP + L-glutamine + H2O + UTP → ADP + CTP + L-glutamate + 2 H+ + phosphate in the cytoplasm. CTP Synthase (Glutamine) (EC 6.3.4.2), encoded by ERR1022392.contigs.RAST.CDS.5050.
- (S)-dihydroorotate + Ubiquinone-8 → Orotate + Ubiquinol-8 in the cytoplasm. dihydoorotic acid dehydrogenase (quinone8) (EC 1.3.5.2), encoded by (ERR1022392.contigs.RAST.CDS.1900 or ERR1022392.contigs.RAST.CDS.4486) and (ERR1022392.contigs.RAST.CDS.1901 or ERR1022392.contigs.RAST.CDS.4487).
- Orotate + 5-Phospho-alpha-D-ribose 1-diphosphate → Orotidine 5-phosphate + Diphosphate in the cytoplasm. Orotidine-5-phosphate pyrophosphate phosphoribosyltransferase (EC 2.4.2.10), encoded by ERR1022392.contigs.RAST.CDS.4480.
- H+ + Orotidine 5-phosphate → CO2 + UMP in the cytoplasm. Orotidine-5-Phosphate Decarboxylase (EC 4.1.1.23), encoded by ERR1022392.contigs.RAST.CDS.4488.
- (S)-dihydroorotate + Menaquinone 8 → Menaquinol 8 + Orotate in the cytoplasm. dihydroorotic acid (menaquinone-8) (EC 1.3.5.2), encoded by (ERR1022392.contigs.RAST.CDS.4487 or ERR1022392.contigs.RAST.CDS.1901) and (ERR1022392.contigs.RAST.CDS.1900 or ERR1022392.contigs.RAST.CDS.4486).
- ATP + Uridine → ADP + H+ + UMP in the cytoplasm. Uridine Kinase (ATP:Uridine) (EC 2.7.1.213, 2.7.1.48), encoded by ERR1022392.contigs.RAST.CDS.1946.
- GTP + Uridine → GDP + H+ + UMP in the cytoplasm. uridine kinase (GTP:Uridine) (EC 2.7.1.48), encoded by ERR1022392.contigs.RAST.CDS.1946.
- ITP(3-) + Uridine → H+ + IDP(3-) + UMP in the cytoplasm. uridine kinase (ITP:Uridine) (EC 2.7.1.48), encoded by ERR1022392.contigs.RAST.CDS.1946.
- alpha-D-Ribose 5-phosphate + uracil ⇌ H2O + Pseudouridine 5-phosphate in the cytoplasm. yUMP synthetase (EC 4.2.1.70), encoded by ((ERR1022392.contigs.RAST.CDS.2456 or ERR1022392.contigs.RAST.CDS.3351 or ERR1022392.contigs.RAST.CDS.4186) and ERR1022392.contigs.RAST.CDS.3862) or (unknown gene and ERR1022392.contigs.RAST.CDS.4022 and (ERR1022392.contigs.RAST.CDS.1836 or ERR1022392.contigs.RAST.CDS.1086 or ERR1022392.contigs.RAST.CDS.2590) and ERR1022392.contigs.RAST.CDS.4017 and unknown genes.